Phenylalanine metabolism in Escherichia coli TX1999
Subsystem of AGORA2 Escherichia coli TX1999, a genome-scale metabolic model of Escherichia coli TX1999, version 2.01. It holds 26 reactions and 27 genes.

1. 3-hydroxycinnamate hydroxylase, EC 1.14.13.-
   3-hydroxycinnamic acid + proton + Nicotinamide adenine dinucleotide - reduced + O2 → 2,3-dihydroxicinnamic acid + Water + Nicotinamide adenine dinucleotide  (cytosol)
   Genes: BC80_RS21800

2. 3-(3-hydroxy-phenyl)propionate hydroxylase, EC 1.14.13.-
   3-(3-hydroxy-phenyl)propionate + proton + Nicotinamide adenine dinucleotide - reduced + O2 → 3-(2,3-Dihydroxyphenyl)propanoate + Water + Nicotinamide adenine dinucleotide  (cytosol)
   Genes: BC80_RS21800

3. Cinnamate dioxygenase, EC 1.14.12.19, 1.14.12.-
   trans-Cinnamate + proton + Nicotinamide adenine dinucleotide - reduced + O2 → cis-3-(3-carboxyethenyl)-3,5-cyclohexadiene-1,2-diol + Nicotinamide adenine dinucleotide  (cytosol)
   Genes: BC80_RS10420 or BC80_RS10415

4. 2,3-dihydroxycinnamate dehydrogenase, EC 1.3.1.87
   cis-3-(3-carboxyethenyl)-3,5-cyclohexadiene-1,2-diol + Nicotinamide adenine dinucleotide → 2,3-dihydroxicinnamic acid + proton + Nicotinamide adenine dinucleotide - reduced  (cytosol)
   Genes: BC80_RS10405

5. 3-deoxy-D-arabino-heptulosonate 7-phosphate synthetase, EC 4.1.2.15
   D-Erythrose 4-phosphate + Water + Phosphoenolpyruvate → 2-Dehydro-3-deoxy-D-arabino-heptonate 7-phosphate + hydrogenphosphate  (cytosol)
   Genes: unknown gene and (BC80_RS10125 or BC80_RS19935 or BC80_RS15055) and unknown gene

6. 3-dehydroquinate synthase, EC 4.2.3.4
   2-Dehydro-3-deoxy-D-arabino-heptonate 7-phosphate → 3-Dehydroquinate + hydrogenphosphate  (cytosol)
   Genes: BC80_RS06010

7. 3-dehydroquinate dehydratase, irreversible, EC 4.2.1.10
   3-Dehydroquinate → 3-Dehydroshikimate + Water  (cytosol)
   Genes: BC80_RS15120

8. shikimate dehydrogenase, EC 1.1.1.25
   3-Dehydroshikimate + proton + Nicotinamide adenine dinucleotide phosphate - reduced ⇌ Nicotinamide adenine dinucleotide phosphate + Shikimate  (cytosol)
   Genes: BC80_RS06515 or BC80_RS15125

9. shikimate kinase, EC 2.7.1.71
   ATP + Shikimate → ADP + proton + Shikimate 5-phosphate  (cytosol)
   Genes: 670903.3.3893_1.peg

10. 3-phosphoshikimate 1-carboxyvinyltransferase, EC 2.5.1.19
   Phosphoenolpyruvate + Shikimate 5-phosphate ⇌ 5-O-(1-Carboxyvinyl)-3-phosphoshikimate + hydrogenphosphate  (cytosol)
   Genes: 670903.3.912_6.peg

11. chorismate synthase, EC 4.2.3.5
   5-O-(1-Carboxyvinyl)-3-phosphoshikimate → chorismate + hydrogenphosphate  (cytosol)
   Genes: 670903.3.2710_9.peg

12. chorismate mutase, EC 5.4.99.5
   chorismate → Prephenate  (cytosol)
   Genes: 670903.3.2975_10_13.peg or 670903.3.2976_10_23.peg

13. L-arogenate:2-oxoglutarate aminotransferase, EC 2.6.1.57
   L-Arogenate + Oxaloacetate ⇌ L-aspartate + Prephenate  (cytosol)
   Genes: 670903.3.1439_21.peg or 670903.3.2374_20.peg or 670903.3.4678_16.peg or 670903.3.932_21.peg

14. prephenate dehydratase, EC 4.2.1.51
   proton + Prephenate → Carbon dioxide + Water + keto-phenylpyruvate  (cytosol)
   Genes: 670903.3.2975_10_13.peg

15. Phenylalanine Transaminase, EC 2.6.1.1, 2.6.1.42, 2.6.1.5, 2.6.1.57, 2.6.1.58, 2.6.1.9
   2-Oxoglutarate + L-phenylalanine ⇌ L-glutamate + keto-phenylpyruvate  (cytosol)
   Genes: 670903.3.1439_21.peg or 670903.3.2374_20.peg or 670903.3.4678_16.peg or 670903.3.932_21.peg

16. 2-hydroxy-6-ketonona-2,4-dienedioic acid hydrolase, EC 3.7.1.-
   Water + 2-Hydroxy-6-oxonona-2,4-diene-1,9-dioate → proton + 2-Oxopent-4-enoate + Succinate  (cytosol)
   Genes: BC80_RS21790

17. 2-oxopent-4-enoate hydratase, EC 4.2.1.80
   Water + 2-Oxopent-4-enoate → 4-Hydroxy-2-oxopentanoate  (cytosol)
   Genes: BC80_RS21785

18. 4-hydroxy-2-oxopentanoate aldolase, EC 4.1.3.39
   4-Hydroxy-2-oxopentanoate → Acetaldehyde + Pyruvate  (cytosol)
   Genes: BC80_RS21775

19. 2-hydroxy-6-ketononotrienedioate hydrolase, EC 3.7.1.14
   Water + 2-hydroxy-6-ketononatrienedioate → Fumarate + proton + 2-Oxopent-4-enoate  (cytosol)
   Genes: BC80_RS21790

20. Melilotate 3-monooxygenase, EC 1.14.13.4
   proton + Melilotate + Nicotinamide adenine dinucleotide - reduced + O2 → 3-(2,3-Dihydroxyphenyl)propanoate + Water + Nicotinamide adenine dinucleotide  (cytosol)
   Genes: BC80_RS21800

21. Phenylpropanoate Dioxygenase, EC 1.14.12.19
   proton + Nicotinamide adenine dinucleotide - reduced + O2 + Phenylpropanoate → cis-3-(3-carboxyethyl)-3,5-cyclohexadiene-1,2-diol + Nicotinamide adenine dinucleotide  (cytosol)
   Genes: BC80_RS10420 or BC80_RS10415 or (BC80_RS10400 and BC80_RS10410)

22. 2,3-dihydroxyphenylpropionate dehydrogenase, EC 1.3.1.87
   cis-3-(3-carboxyethyl)-3,5-cyclohexadiene-1,2-diol + Nicotinamide adenine dinucleotide → 3-(2,3-Dihydroxyphenyl)propanoate + proton + Nicotinamide adenine dinucleotide - reduced  (cytosol)
   Genes: BC80_RS10405

23. Phenylacetaldehyde:NAD+ Oxidoreductase Phenylalanine Metabolism Styrene Degradation, EC 1.2.1.5
   Water + Nicotinamide adenine dinucleotide + phenylacetaldehyde → 2 proton + Nicotinamide adenine dinucleotide - reduced + phenylacetate  (cytosol)
   Genes: BC80_RS17115

24. Phenylacetate Coenzyme A Ligase, EC 6.2.1.30
   ATP + Coenzyme A + phenylacetate → AMP + phenylacetyl-CoA(4-) + Diphosphate  (cytosol)
   Genes: BC80_RS17050

25. predicted multicomponent oxygenase/reductase subunit for phenylacetic acid degradation, EC 1.14.13.149
   Water + O2 + phenylacetyl-CoA(4-) → cis-dihydrodiol derivative of phenylacetyl-CoA  (cytosol)

26. Beta-ketoadipyl-CoA thiolase, EC 2.3.1.16
   Coenzyme A + cis-dihydrodiol derivative of phenylacetyl-CoA + Water → Acetyl-CoA + 3-hydroxyadipyl-CoA  (cytosol)